BiGGr 562_19823: Purine metabolism
Organism: Escherichia coli (genome 562.19823)
3 reactions and 2 genes.
The model file names no subsystems; reactions are grouped by the subsystem or pathway that their identifiers have in BiGG, VMH, KEGG or MetaCyc, so a group may be only a fragment of its pathway.

1. guanylate cyclase, EC 4.6.1.1, 4.6.1.2
   GTP(4-) -> 3',5'-cyclic GMP(1-) + diphosphate(3-)  (cytosol)

2. guanosine-5'-triphosphate,3'-diphosphate diphosphatase, EC 3.6.1.11, 3.6.1.40
   guanosine 3'-diphosphate 5'-triphosphate(7-) + water -> hydron + hydrogenphosphate + guanosine 3',5'-bis(diphosphate)(6-)  (cytosol)
   Genes: NOBPDFOK_00609

3. guanine deaminase, EC 3.5.4.3
   guanine + water + hydron -> ammonium + 7H-xanthine  (cytosol)
   Genes: NOBPDFOK_01532

Genes: NOBPDFOK_01532, NOBPDFOK_00609